One subsystem of ModelinRefCondition_acglu (SystemsBioinformatics/cbmpy), a genome-scale metabolic model of an organism or community that the file does not name: 44 reactions.
The model file names no subsystems; reactions are grouped by the subsystem or pathway that their identifiers have in BiGG, VMH, KEGG or MetaCyc, so a group may be only a fragment of its pathway.

- Calcium [extracellular space] <=> Calcium [periplasm]. calcium (Ca+2) transport via diffusion (extracellular to periplasm) (EC 3.6.3.8), no gene assigned.
- L-Glutamate [extracellular space] <=> L-Glutamate [periplasm]. L-glutamate transport via diffusion (extracellular to periplasm), no gene assigned.
- Glycine [extracellular space] <=> Glycine [periplasm]. Glycine transport via diffusion (extracellular to periplasm), no gene assigned.
- L-Glutamine [extracellular space] <=> L-Glutamine [periplasm]. L-glutamine transport via diffusion (extracellular to periplasm), no gene assigned.
- Fe2+ [extracellular space] <=> Fe2+ [periplasm]. iron (II) transport via diffusion (extracellular to periplasm), no gene assigned.
- Molybdate [extracellular space] <=> Molybdate [periplasm]. molybdate transport via diffusion (extracellular to periplasm), no gene assigned.
- H2O [extracellular space] <=> H2O [periplasm]. H2O transport via diffusion (extracellular to periplasm), no gene assigned.
- H+ [extracellular space] <=> H+ [periplasm]. proton transport via diffusion (extracellular to periplasm), no gene assigned.
- L-Malate [extracellular space] <=> L-Malate [periplasm]. Malate transport via diffusion (extracellular to periplasm), no gene assigned.
- Pyruvate [extracellular space] <=> Pyruvate [periplasm]. pyruvate transport via diffusion (extracellular to periplasm), no gene assigned.
- 2-Oxoglutarate [extracellular space] <=> 2-Oxoglutarate [periplasm]. alpha-ketoglutarate transport via diffusion (extracellular to periplasm), no gene assigned.
- H2 [extracellular space] <=> H2 [periplasm]. hydrogen transport, no gene assigned.
- Sucrose [extracellular space] <=> Sucrose [periplasm]. sucrose transport transport via diffusion (extracellular to periplasm), no gene assigned.
- D-Glucose [extracellular space] <=> D-Glucose [periplasm]. glucose transport via diffusion (extracellular to periplasm), no gene assigned.
- L-Leucine [extracellular space] <=> L-Leucine [periplasm]. L-leucine transport via diffusion (extracellular to periplasm), no gene assigned.
- Cu2+ [extracellular space] <=> Cu2+ [periplasm]. copper (Cu+2) transport via diffusion (extracellular to periplasm), no gene assigned.
- L-Alanine [extracellular space] <=> L-Alanine [periplasm]. L-alanine transport via diffusion (extracellular to periplasm), no gene assigned.
- Ammonium [extracellular space] <=> Ammonium [periplasm]. ammonia transport via diffusion (extracellular to periplasm), no gene assigned.
- L-Arginine [extracellular space] <=> L-Arginine [periplasm]. L-arginine transport via diffusion (extracellular to periplasm), no gene assigned.
- Sulfate [extracellular space] <=> Sulfate [periplasm]. sulfate transport via diffusion (extracellular to periplasm), no gene assigned.
- Spermidine [extracellular space] <=> Spermidine [periplasm]. spermidine transport via diffusion (extracellular to periplasm), no gene assigned.
- L-Proline [extracellular space] <=> L-Proline [periplasm]. L-proline transport via diffusion (extracellular to periplasm), no gene assigned.
- Putrescine [extracellular space] <=> Putrescine [periplasm]. putrescine transport via diffusion (extracellular to periplasm), no gene assigned.
- Ethanol [extracellular space] <=> Ethanol [periplasm]. Ethanol transport via diffusion (extracellular to periplasm), no gene assigned.
- L-Histidine [extracellular space] <=> L-Histidine [periplasm]. L-histidine transport via diffusion (extracellular to periplasm), no gene assigned.
- O2 [extracellular space] <=> O2 [periplasm]. oxygen transport via diffusion (extracellular to periplasm), no gene assigned.
- Fe3+ [extracellular space] <=> Fe3+ [periplasm]. iron (III) transport via diffusion (extracellular to periplasm), no gene assigned.
- Acetate [extracellular space] <=> Acetate [periplasm]. acetate transport via diffusion (extracellular to periplasm), no gene assigned.
- Mn2+ [extracellular space] <=> Mn2+ [periplasm]. Manganese (Mn+2) transport via diffusion (extracellular to periplasm), no gene assigned.
- Sodium [extracellular space] <=> Sodium [periplasm]. sodium transport via diffusion (extracellular to periplasm), no gene assigned.
- L-Lysine [extracellular space] <=> L-Lysine [periplasm]. L-lysine transport via diffusion (extracellular to periplasm), no gene assigned.
- Urea [extracellular space] <=> Urea [periplasm]. Urea transport via diffusion (extracellular to periplasm), no gene assigned.
- Nitrate [extracellular space] <=> Nitrate [periplasm]. nitrate transport via diffusion (extracellular to periplasm), no gene assigned.
- Fumarate [extracellular space] <=> Fumarate [periplasm]. fumarate transport via diffusion (extracellular to periplasm), no gene assigned.
- D-Fructose [extracellular space] <=> D-Fructose [periplasm]. D-fructose transport via diffusion (extracellular to periplasm), no gene assigned.
- Co2+ [extracellular space] <=> Co2+ [periplasm]. cobalt (Co+2) transport via diffusion (extracellular to periplasm), no gene assigned.
- Succinate [extracellular space] <=> Succinate [periplasm]. succinate transport via diffusion (extracellular to periplasm), no gene assigned.
- Cyanate [extracellular space] <=> Cyanate [periplasm]. Cyanate transport via diffusion (extracellular to periplasm), no gene assigned.
- Phosphate [extracellular space] <=> Phosphate [periplasm]. phosphate transport via diffusion (extracellular to periplasm), no gene assigned.
- Citrate [extracellular space] <=> Citrate [periplasm]. citrate transport via diffusion (extracellular to periplasm), no gene assigned.
- L-Serine [extracellular space] <=> L-Serine [periplasm]. L-serine transport via diffusion (extracellular to periplasm), no gene assigned.
- CO2 [extracellular space] <=> CO2 [periplasm]. CO2 transport via diffusion (extracellular to periplasm), no gene assigned.
- Zinc [extracellular space] <=> Zinc [periplasm]. zinc (Zn+2) transport via diffusion (extracellular to periplasm), no gene assigned.
- magnesium [extracellular space] <=> magnesium [periplasm]. magnesium (Mg+2) transport via diffusion (extracellular to periplasm), no gene assigned.

Subsystem: Transport, Outer Membrane Porin